Reactions with no subsystem in an organism or community that the file does not name
Subsystem of ecoli_ed1a (areias03/areias03.github.io), a genome-scale metabolic model of an organism or community that the file does not name. It holds 351 reactions and 14 genes.

1. Acyl-CoA dehydrogenase (decanoyl-CoA), EC 1.3.99.3
   Decanoyl-CoA (n-C10:0CoA) + Nicotinamide adenine dinucleotide -> Trans-Dec-2-enoyl-CoA + H+ + Nicotinamide adenine dinucleotide - reduced  (cytosol)
   Genes: WP_000973130.1

2. Acyl-CoA dehydrogenase (dodecanoyl-CoA)
   Dodecanoyl-CoA (n-C12:0CoA) + Nicotinamide adenine dinucleotide -> Trans-Dodec-2-enoyl-CoA + H+ + Nicotinamide adenine dinucleotide - reduced  (cytosol)
   Genes: WP_000973130.1

3. Phosphoadenylyl selenate reductase  thioredoxin
   3'-Phosphoadenylylselenate + Reduced thioredoxin -> 2 H+ + Adenosine 3',5'-bisphosphate + Selenite + Oxidized thioredoxin  (cytosol)
   Genes: WP_012601353.1

4. AMP deaminase
   AMP + H2O -> IMP + Ammonia  (cytosol)
   Genes: WP_000892033.1

5. Flavodoxin reductase (NADPH), EC 1.19.1.1
   Flavodoxin (oxidized) - obsolete + H+ + Nicotinamide adenine dinucleotide phosphate - reduced -> Flavodoxin (reduced) - obsolete + Nicotinamide adenine dinucleotide phosphate  (cytosol)
   Genes: WP_001018618.1 or WP_001055874.1 or (WP_000796345.1 and WP_001018618.1) or (WP_000796345.1 and WP_001055874.1)

6. Glutaredoxin reductase, EC 1.8.4.2
   Glutaredoxin (oxidized) + 2 Reduced glutathione -> Glutaredoxin (reduced) + Oxidized glutathione  (cytosol)
   Genes: WP_000024392.1 or WP_000108172.1 or WP_000780912.1 or WP_001195231.1 or WP_001223227.1

7. 2--hydroxyphenylacetate hydroxylase
   2-Hydroxyphenylacetate + H+ + Nicotinamide adenine dinucleotide - reduced + O2 -> H2O + Homogentisate + Nicotinamide adenine dinucleotide  (cytosol)

8. NADH peroxidase, EC 1.11.1.1
   Hydrogen peroxide + H+ + Nicotinamide adenine dinucleotide - reduced -> 2 H2O + Nicotinamide adenine dinucleotide  (cytosol)
   Genes: WP_000052796.1 and WP_012601365.1

9. L-phenylalanine oxidoreductase (decarboxylating)
   O2 + L-Phenylalanine -> CO2 + H2O + 2 Phenylacetamide  (cytosol)

10. Phosphonate hydrogenase (periplasm)
   H2O + Phosphonate -> Hydrogen + Phosphate  (periplasm)
   Genes: WP_001295821.1

11. (R)-Propane-1,2-diol exchange
   (R)-Propane-1,2-diol ->  (extracellular space)

12. (S)-Propane-1,2-diol exchange
   (S)-Propane-1,2-diol ->  (extracellular space)

13. 1,4-alpha-D-glucan exchange, EC 2.4.1.161
   1,4-alpha-D-glucan ->  (extracellular space)

14. 1,5-Diaminopentane exchange
   1,5-Diaminopentane ->  (extracellular space)

15. 2',3'-Cyclic AMP exchange
   2',3'-Cyclic AMP ->  (extracellular space)

16. 2',3'-Cyclic CMP exchange
   2',3'-Cyclic CMP ->  (extracellular space)

17. 2',3'-Cyclic GMP exchange
   2',3'-Cyclic GMP ->  (extracellular space)

18. 2',3'-Cyclic UMP exchange
   2',3'-Cyclic UMP ->  (extracellular space)

19. 2,3-diaminopropionate exchange
   2,3-diaminopropionate ->  (extracellular space)

20. 2 5 diketo D gluconate exchange
   2,5-diketo-D-gluconate ->  (extracellular space)

21. Meso-2,6-Diaminoheptanedioate exchange
   Meso-2,6-Diaminoheptanedioate ->  (extracellular space)

22. EX_2ameph_e
   2-Aminoethylphosphonate ->  (extracellular space)

23. 2-Dehydro-3-deoxy-D-gluconate exchange
   2-Dehydro-3-deoxy-D-gluconate ->  (extracellular space)

24. N  2 methyl 3 5 dinitrophenyl  4 methyl 3 5 dinitroaniline exchange
   N 2 methyl 3 5 dinitrophenyl 4 methyl 3 5 dinitroaniline ->  (extracellular space)

25. 2 Phosphoglycolate exchange
   2-Phosphoglycolate ->  (extracellular space)

26. N N bis 3 5 dinitrotolyl  amine exchange
   N N bis 3 5 dinitrotolyl amine ->  (extracellular space)

27. 3'-AMP exchange
   3 AMP ->  (extracellular space)

28. 3'-cmp exchange
   3 CMP ->  (extracellular space)

29. 3'-GMP exchange
   Guanosine 3 phosphate ->  (extracellular space)

30. 3-hydroxycinnamic acid exchange
   3-hydroxycinnamic acid ->  (extracellular space)

31. 3 hydroxy phenylacetic acid exhcnage
   3 Hydroxyphenylacetic acid C8H8O3 ->  (extracellular space)

32. 3-(3-hydroxy-phenyl)propionate exchange
   3-(3-hydroxy-phenyl)propionate ->  (extracellular space)

33. 3-Methylbutanoic acid exchange
   3-Methylbutanoic acid ->  (extracellular space)

34. 3'-UMP exchange
   3 UMP ->  (extracellular space)

35. 4-Aminobutanoate exchange
   4-Aminobutanoate ->  (extracellular space)

36. 4-Hydroxy-benzyl alcohol exchange
   4-Hydroxy-benzyl alcohol ->  (extracellular space)

37. 4-Hydroxybenzaldehyde exchange
   4-Hydroxybenzaldehyde ->  (extracellular space)

38. EX 4hbz LPAREN e RPAREN
   4-Hydroxybenzoate ->  (extracellular space)

39. 4-Hydroxyphenylacetaldehyde exchange
   4-Hydroxyphenylacetaldehyde ->  (extracellular space)

40. 4-Hydroxy-L-threonine Exchange
   4-Hydroxy-L-threonine ->  (extracellular space)

41. EX_5drib_e
   5'-deoxyribose ->  (extracellular space)

42. EX_5mdru1p_e
   5-Methylthio-5-deoxy-D-ribulose 1-phosphate ->  (extracellular space)

43. 6 amino penicillanic acid exchange
   6 Aminopenicillanic acid ->  (extracellular space)

44. L-alanine-D-glutamate-meso-2,6-diaminoheptanedioate-D-alanine exchange
   L-alanine-D-glutamate-meso-2,6-diaminoheptanedioate-D-alanine ->  (extracellular space)

45. L-alanine-D-glutamate-meso-2,6-diaminoheptanedioate exchange
   L-alanine-D-glutamate-meso-2,6-diaminoheptanedioate ->  (extracellular space)

46. L-alanine-D-glutamate exchange
   L-alanine-D-glutamate ->  (extracellular space)

47. L-alanine-L-glutamate exchange
   L-alanine-L-glutamate ->  (extracellular space)

48. R  3 Hydroxy 4Z decenic acid exchange
   3 Hydroxy 4Z decenic acid ->  (extracellular space)

49. Acetate exchange
   Acetate ->  (extracellular space)

50. Acetoacetate exchange
   Acetoacetate ->  (extracellular space)

51. Acetaldehyde exchange
   Acetaldehyde ->  (extracellular space)

52. N-Acetyl-D-galactosamine 1-phosphate exchange
   N-Acetyl-D-galactosamine 1-phosphate ->  (extracellular space)

53. N-Acetyl-D-glucosamine 1-phosphate exchange
   N-Acetyl-D-glucosamine 1-phosphate ->  (extracellular space)

54. N-Acetyl-D-glucosamine exchange
   N-Acetyl-D-glucosamine ->  (extracellular space)

55. N-Acetyl-D-mannosamine exchange
   N-Acetyl-D-mannosamine ->  (extracellular space)

56. N-Acetylmuramate exchange
   N-Acetylmuramate ->  (extracellular space)

57. N-Acetylneuraminate exchange
   N-Acetylneuraminate ->  (extracellular space)

58. Cisaconitate exchange
   Cis-Aconitate ->  (extracellular space)

59. O-Acetyl-L-serine exchange
   O-Acetyl-L-serine ->  (extracellular space)

60. EX actn R LPAREN e RPAREN
   R Acetoin ->  (extracellular space)

61. EX ad LPAREN e RPAREN
   Acetamide ->  (extracellular space)

62. Adenine exchange
   Adenine ->  (extracellular space)

63. Adenosine exchange
   Adenosine ->  (extracellular space)

64. Agmatine exchange
   Agmatine ->  (extracellular space)

65. 2-Oxoglutarate exchange
   2-Oxoglutarate ->  (extracellular space)

66. Beta-Alanine exchange
   Beta-Alanine ->  (extracellular space)

67. D-Alanine exchange
   D-Alanine ->  (extracellular space)

68. L-Alanine exchange
   L-Alanine ->  (extracellular space)

69. D-Alanyl-D-alanine exchange
   D-Alanyl-D-alanine ->  (extracellular space)

70. D-Allose exchange
   D-Allose ->  (extracellular space)

71. AMP exchange
   AMP ->  (extracellular space)

72. N-Acetyl-D-glucosamine(anhydrous)N-Acetylmuramic acid exchange
   N-Acetyl-D-glucosamine(anhydrous)N-Acetylmuramic acid ->  (extracellular space)

73. D Arabinose exchange
   D Arabinose ->  (extracellular space)

74. L-Arabinose exchange
   L-Arabinose ->  (extracellular space)

75. 4-Hydroxy-benzyl alcohol exchange
   Arbutin 6-phosphate ->  (extracellular space)

76. Arbutin exchange
   Arbutin ->  (extracellular space)

77. L-Arginine exchange
   L-Arginine ->  (extracellular space)

78. L-Ascorbate exchange
   L-Ascorbate ->  (extracellular space)

79. L-Asparagine exchange
   L-Asparagine ->  (extracellular space)

80. Arsenite exchange
   Arsenite ->  (extracellular space)

81. Arsenate exchange
   Arsenate ->  (extracellular space)

82. L-Aspartate exchange
   L-Aspartate ->  (extracellular space)

83. Biotin exchange
   Biotin ->  (extracellular space)

84. Butyrate (n-C4:0) exchange
   Butyrate (n-C4:0) ->  (extracellular space)

85. Butanesulfonate exchange
   Butanesulfonate ->  (extracellular space)

86. Benzoate exchange
   Benzoate ->  (extracellular space)

87. Calcium exchange, EC 3.6.3.8
   Calcium <->  (extracellular space)

88. Cellobiose exchange
   Cellobiose ->  (extracellular space)

89. Cys-Gly exchange
   Cys Gly ->  (extracellular space)

90. Choline exchange
   Choline ->  (extracellular space)

91. EX chols LPAREN e RPAREN
   Choline sulfate ->  (extracellular space)

92. Chitobiose exchange
   N,N'-diacetylchitobiose ->  (extracellular space)

93. Citrate exchange
   Citrate ->  (extracellular space)

94. Chloride exchange
   Chloride <->  (extracellular space)

95. Carboxymycobactin T  R8 carbon  final carbon is carboxyl group  exchange
   Carboxymycobactin T (R=8 carbon, final carbon is carboxyl group) ->  (extracellular space)

96. CMP exchange
   CMP ->  (extracellular space)

97. CO2 exchange
   CO2 ->  (extracellular space)

98. Co2+ exchange
   Co2+ <->  (extracellular space)

99. L-Carnitine exchange
   L-Carnitine ->  (extracellular space)

100. Cytosine exchange
   Cytosine ->  (extracellular space)

101. Crotonobetaine exchange
   Crotonobetaine ->  (extracellular space)

102. Cu2+ exchange
   Copper <->  (extracellular space)

103. Cu+ exchange
   Cu+ ->  (extracellular space)

104. Hydrogen cyanide exchange
   Hydrogen cyanide ->  (extracellular space)

105. D-Cysteine exchange
   D-Cysteine ->  (extracellular space)

106. L-Cysteine exchange
   L-Cysteine ->  (extracellular space)

107. Cytidine exchange
   Cytidine ->  (extracellular space)

108. Deoxyadenosine exchange
   Deoxyadenosine ->  (extracellular space)

109. DAMP exchange
   DAMP ->  (extracellular space)

110. Decanoate (n-C10:0) exchange
   Decanoate (n-C10:0) ->  (extracellular space)

111. DCMP exchange
   DCMP ->  (extracellular space)

112. Deoxycytidine exchange
   Deoxycytidine ->  (extracellular space)

113. Dodecanoate (n-C12:0) exchange
   Dodecanoate (n-C12:0) ->  (extracellular space)

114. DGMP exchange
   DGMP ->  (extracellular space)

115. Deoxyguanosine exchange
   Deoxyguanosine ->  (extracellular space)

116. Dihydroxyacetone exchange
   Dihydroxyacetone ->  (extracellular space)

117. Diacetyl exchange
   Diacetyl ->  (extracellular space)

118. DIMP exchange
   DIMP C10H12N4O7P ->  (extracellular space)

119. Deoxyinosine exchange
   Deoxyinosine ->  (extracellular space)

120. Dimethyl sulfide exchange
   Dimethyl sulfide ->  (extracellular space)

121. Dimethyl sulfoxide exchange
   Dimethyl sulfoxide ->  (extracellular space)

122. Dopamine exchange
   Dopamine ->  (extracellular space)

123. Deoxy D Ribose exchange
   Deoxyribose ->  (extracellular space)

124. DTMP exchange
   DTMP ->  (extracellular space)

125. DUMP exchange
   DUMP ->  (extracellular space)

126. Deoxyuridine exchange
   Deoxyuridine ->  (extracellular space)

127. 1-deoxy-D-xylulose Exchange
   1-deoxy-D-xylulose ->  (extracellular space)

128. D-Xylonate exchange
   D-Xylonate ->  (extracellular space)

129. Enterochelin exchange
   Enterochelin ->  (extracellular space)

130. Ethanolamine exchange
   Ethanolamine ->  (extracellular space)

131. Ethanesulfonate exchange
   Ethanesulfonate ->  (extracellular space)

132. Ethanol exchange
   Ethanol ->  (extracellular space)

133. D-fructose 6-phosphate exchange
   D-Fructose 6-phosphate ->  (extracellular space)

134. Exchange of Flavin adenine dinucleotide oxidized
   Flavin adenine dinucleotide oxidized ->  (extracellular space)

135. Formaldehyde exchange
   Formaldehyde ->  (extracellular space)

136. Fe2+ exchange
   Fe2+ <->  (extracellular space)

137. Fe3+ exchange
   Iron (Fe3+) <->  (extracellular space)

138. Fe(III)dicitrate exchange
   Fe(III)dicitrate ->  (extracellular space)

139. 2-3-dihydroxybenzoylserine trimer-Fe-III Exchange
   2-3-dihydroxybenzoylserine trimer-Fe-III ->  (extracellular space)

140. Ferric 2,3-dihydroxybenzoylserine exchange
   Ferric 2,3-dihydroxybenzoylserine ->  (extracellular space)

141. Ferrypyoverdine  P putida KT2440 specific  exchange
   Ferrypyoverdine P putida KT2440 specific ->  (extracellular space)

142. Fe-enterobactin exchange
   Fe-enterobactin ->  (extracellular space)

143. Ferroxamine exchange
   Generic ferrioxamine-Fe-III ->  (extracellular space)

144. Ferroxamine minus Fe(3) exchange
   Ferroxamine minus Fe(3) ->  (extracellular space)

145. FMN exchange
   FMN C17H19N4O9P ->  (extracellular space)

146. Formate exchange
   Formate ->  (extracellular space)

147. Formamide exchange
   Formamide ->  (extracellular space)

148. D-Fructose exchange
   D-Fructose ->  (extracellular space)

149. L-Fucose exchange
   L-Fucose ->  (extracellular space)

150. Fumarate exchange
   Fumarate ->  (extracellular space)

151. D-Glucose 1-phosphate exchange
   D-Glucose 1-phosphate ->  (extracellular space)

152. Sn-Glycero-3-phosphocholine exchange
   Sn-Glycero-3-phosphocholine ->  (extracellular space)

153. Sn-Glycero-3-phosphoethanolamine exchange
   Sn-Glycero-3-phosphoethanolamine ->  (extracellular space)

154. Glycerophosphoglycerol exchange
   Glycerophosphoglycerol ->  (extracellular space)

155. Sn-Glycero-3-phospho-1-inositol exchange
   Sn-Glycero-3-phospho-1-inositol ->  (extracellular space)

156. Glycerophosphoserine exchange
   Glycerophosphoserine ->  (extracellular space)

157. D-Glucose 6-phosphate exchange
   D-Glucose 6-phosphate ->  (extracellular space)

158. Alpha-D-Galactose 1-phosphate exchange
   Alpha-D-Galactose 1-phosphate ->  (extracellular space)

159. Beta D-Galactose exchange
   Beta D-Galactose ->  (extracellular space)

160. D-Galactose exchange
   D-Galactose ->  (extracellular space)

161. D Galactosamine exchange
   D Galactosamine C6H13NO5 ->  (extracellular space)

162. D-Galactarate exchange
   D-Galactarate ->  (extracellular space)

163. D-Galactonate exchange
   D-Galactonate ->  (extracellular space)

164. L-Galactonate exchange
   L-Galactonate ->  (extracellular space)

165. Galactitol exchange
   Galactitol ->  (extracellular space)

166. D-Galacturonate exchange
   D-Galacturonate ->  (extracellular space)

167. D-Glucosamine 6-phosphate exchange
   D-Glucosamine 6-phosphate ->  (extracellular space)

168. D-Glucosamine exchange
   D-Glucosamine ->  (extracellular space)

169. GDP exchange
   GDP ->  (extracellular space)

170. D-Glucose exchange
   D-Glucose <->  (extracellular space)

171. EX_glc__aD_e
   Alpha D-glucose ->  (extracellular space)

172. D-Gluconate exchange
   D-Gluconate ->  (extracellular space)

173. D-Glucarate exchange
   D-Glucarate ->  (extracellular space)

174. D-Glucuronate 1-phosphate exchange
   D-Glucuronate 1-phosphate ->  (extracellular space)

175. D-Glucuronate exchange
   D-Glucuronate ->  (extracellular space)

176. L-Glutamine exchange
   L-Glutamine ->  (extracellular space)

177. L-Glutamate exchange
   L-Glutamate ->  (extracellular space)

178. Glycine exchange
   Glycine ->  (extracellular space)

179. D-Glyceraldehyde exchange
   D-Glyceraldehyde ->  (extracellular space)

180. Glycine betaine exchange
   Glycine betaine ->  (extracellular space)

181. Glycerol 2-phosphate exchange
   Glycerol 2-phosphate ->  (extracellular space)

182. Glycerol 3-phosphate exchange
   Glycerol 3-phosphate ->  (extracellular space)

183. (R)-Glycerate exchange
   (R)-Glycerate ->  (extracellular space)

184. Glycerol exchange
   Glycerol ->  (extracellular space)

185. Glycolate exchange
   Glycolate ->  (extracellular space)

186. GMP exchange
   GMP ->  (extracellular space)

187. Guanosine exchange
   Guanosine ->  (extracellular space)

188. Reduced glutathione exchange
   Reduced glutathione ->  (extracellular space)

189. GTP exchange
   GTP ->  (extracellular space)

190. Guanine exchange
   Guanine ->  (extracellular space)

191. H2 exchange
   Hydrogen ->  (extracellular space)

192. Hydrogen peroxide exchange
   Hydrogen peroxide ->  (extracellular space)

193. H2O exchange
   H2O <->  (extracellular space)

194. Hydrogen sulfide exchange
   Hydrogen sulfide ->  (extracellular space)

195. H+ exchange
   H+ <->  (extracellular space)

196. Hexadecanoate (n-C16:0) exchange
   Hexadecanoate (n-C16:0) ->  (extracellular space)

197. Hexadecenoate (n-C16:1) exchange
   Hexadecenoate (n-C16:1) ->  (extracellular space)

198. L-Histidine exchange
   L-Histidine ->  (extracellular space)

199. L-Homoserine exchange
   L-Homoserine ->  (extracellular space)

200. Hydroquinone exchange
   Hydroquinone ->  (extracellular space)

201. Hexanoate (n-C6:0) exchange
   Hexanoate (n-C6:0) ->  (extracellular space)

202. Hypoxanthine exchange
   Hypoxanthine ->  (extracellular space)

203. Isocitrate exchange
   Isocitrate ->  (extracellular space)

204. L-Isoleucine exchange
   L-Isoleucine ->  (extracellular space)

205. IMP exchange
   IMP ->  (extracellular space)

206. Indole exchange
   Indole ->  (extracellular space)

207. Myo-Inositol exchange
   Myo-Inositol ->  (extracellular space)

208. Inosine exchange
   Inosine ->  (extracellular space)

209. Isethionic acid exchange
   Isethionic acid ->  (extracellular space)

210. EX_istfrnA_e
   Iron bound extracellular staphyloferrin A ->  (extracellular space)

211. EX_istfrnB_e
   Iron bound extracellular staphyloferrin B ->  (extracellular space)

212. K+ exchange
   Potassium <->  (extracellular space)

213. D-lactate exchange
   D-Lactate ->  (extracellular space)

214. L-Lactate exchange
   L-Lactate ->  (extracellular space)

215. Lactose exchange
   Lactose ->  (extracellular space)

216. L-Leucine exchange
   L-Leucine ->  (extracellular space)

217. Lipoate exchange
   Lipoate ->  (extracellular space)

218. L-Lysine exchange
   L-Lysine ->  (extracellular space)

219. L-Lyxose exchange
   L-Lyxose ->  (extracellular space)

220. EX m xyl LPAREN e RPAREN
   M-Xylene ->  (extracellular space)

221. D-Malate exchange
   D-Malate ->  (extracellular space)

222. L-Malate exchange
   L-Malate ->  (extracellular space)

223. Maltose exchange
   Maltose ->  (extracellular space)

224. EX malthp LPAREN e RPAREN
   Maltoheptaose ->  (extracellular space)

225. Maltohexaose exchange
   Maltohexaose ->  (extracellular space)

226. Maltopentaose exchange
   Maltopentaose ->  (extracellular space)

227. Maltotriose exchange
   Maltotriose ->  (extracellular space)

228. Maltotetraose exchange
   Maltotetraose ->  (extracellular space)

229. D-Mannose 6-phosphate exchange
   D-Mannose 6-phosphate ->  (extracellular space)

230. D-Mannose exchange
   D-Mannose ->  (extracellular space)

231. 2(alpha-D-Mannosyl)-D-glycerate exchange
   2(alpha-D-Mannosyl)-D-glycerate ->  (extracellular space)

232. Melibiose exchange
   Melibiose ->  (extracellular space)

233. Methanol exchange
   Methanol ->  (extracellular space)

234. D-Methionine exchange
   D-Methionine ->  (extracellular space)

235. L-Methionine exchange
   L-Methionine ->  (extracellular space)

236. 1-O-methyl-Beta-D-glucuronate exchange
   1-O-methyl-Beta-D-glucuronate ->  (extracellular space)

237. L methionine R oxide exchange
   L methionine R oxide ->  (extracellular space)

238. L Methionine S oxide exchange
   L Methionine S oxide ->  (extracellular space)

239. Mg exchange
   Magnesium <->  (extracellular space)

240. Myo-Inositol hexakisphosphate exchange
   Myo-Inositol hexakisphosphate ->  (extracellular space)

241. Mn2+ exchange
   Manganese <->  (extracellular space)

242. D-Mannitol exchange
   D-Mannitol ->  (extracellular space)

243. Molybdate exchange
   Molybdate <->  (extracellular space)

244. Methanesulfonate exchange
   Methanesulfonate ->  (extracellular space)

245. (2R,4S)-2-methyl-2,3,3,4-tetrahydroxytetrahydrofuran exchange
   (2R,4S)-2-methyl-2,3,3,4-tetrahydroxytetrahydrofuran ->  (extracellular space)

246. Nitrous oxide exchange
   Nitrous oxide ->  (extracellular space)

247. Nicotinate exchange
   Nicotinate ->  (extracellular space)

248. Ammonia exchange
   Ammonium <->  (extracellular space)

249. NMN exchange
   NMN ->  (extracellular space)

250. Nitrite exchange
   Nitrite ->  (extracellular space)

251. Nitrate exchange
   Nitrate ->  (extracellular space)

252. Nitric oxide exchange
   Nitric oxide ->  (extracellular space)

253. O2 exchange
   O2 <->  (extracellular space)

254. Superoxide anion exchange
   Superoxide anion ->  (extracellular space)

255. Oxaloacetate exchange, EC 5.3.2.2
   Oxaloacetate ->  (extracellular space)

256. Octadecanoate (n-C18:0) exchange
   Octadecanoate (n-C18:0) ->  (extracellular space)

257. Octadecenoate (n-C18:1) exchange
   Octadecenoate (n-C18:1) ->  (extracellular space)

258. Octanoate (n-C8:0) exchange
   Octanoate (n-C8:0) ->  (extracellular space)

259. Ornithine exchange
   Ornithine ->  (extracellular space)

260. Orotate exchange
   Orotate ->  (extracellular space)

261. Oxalate exchange
   Oxalate ->  (extracellular space)

262. EX p xyl LPAREN e RPAREN
   P-methyltoluene ->  (extracellular space)

263. Phenylacetic acid exchange
   Phenylacetic acid ->  (extracellular space)

264. Phenylacetaldehyde exchange
   Phenylacetaldehyde ->  (extracellular space)

265. Phenethylamine exchange
   Phenethylamine ->  (extracellular space)

266. Penicillin G exchange
   Penicillin G C16H18N2O4S ->  (extracellular space)

267. L-Phenylalanine exchange
   L-Phenylalanine ->  (extracellular space)

268. Protoheme exchange
   Protoheme ->  (extracellular space)

269. Phosphate exchange
   Phosphate <->  (extracellular space)

270. EX pime LPAREN e RPAREN
   Pimelate ->  (extracellular space)

271. (R)-Pantothenate exchange
   (R)-Pantothenate ->  (extracellular space)

272. Propionate exchange
   Propionate (n-C3:0) ->  (extracellular space)

273. Propanal exchange
   Propanal ->  (extracellular space)

274. Phosphonate exchange
   Phosphonate ->  (extracellular space)

275. L-Proline exchange
   L-Proline ->  (extracellular space)

276. L-Prolinylglycine exchange
   L-Prolinylglycine ->  (extracellular space)

277. EX_prohisglu_e
   Proline-histidine-glutamine tripeptide ->  (extracellular space)

278. Psicoselysine exchange
   Psicoselysine ->  (extracellular space)

279. O-Phospho-L-serine exchange
   O-Phospho-L-serine ->  (extracellular space)

280. EX_psuri_e
   Pseudouridine ->  (extracellular space)

281. Putrescine exchange
   Putrescine ->  (extracellular space)

282. Pyridoxamine exchange
   Pyridoxamine ->  (extracellular space)

283. Pyoverdine  P putida specific  exchange
   Pyoverdine P putida specific ->  (extracellular space)

284. Pyruvate exchange
   Pyruvate ->  (extracellular space)

285. Quinate exchange
   Quinate ->  (extracellular space)

286. Alpha-D-Ribose 5-phosphate exchange
   Alpha-D-Ribose 5-phosphate ->  (extracellular space)

287. Raffinose exchange
   Raffinose ->  (extracellular space)

288. D-Ribose exchange
   D-Ribose ->  (extracellular space)

289. Riboflavin exchange
   Riboflavin C17H20N4O6 ->  (extracellular space)

290. L-Rhamnose exchange
   L-Rhamnose ->  (extracellular space)

291. N-Ribosylnicotinamide Exchange
   N Ribosylnicotinamide ->  (extracellular space)

292. EX s LPAREN e RPAREN
   Sulfur ->  (extracellular space)

293. Salmochelin S4 exchange
   Salmochelin-S4 ->  (extracellular space)

294. Salmochelin S4 Fe III exchange
   Salmochelin-S4-Fe-III ->  (extracellular space)

295. D-Sorbitol exchange
   D-Sorbitol ->  (extracellular space)

296. Selenate exchange
   Selenate ->  (extracellular space)

297. D-Serine exchange
   D-Serine ->  (extracellular space)

298. L-Serine exchange
   L-Serine ->  (extracellular space)

299. EX_serglugly_e
   Serine-glutamine-glycine tripeptide ->  (extracellular space)

300. Siroheme exchange
   Siroheme ->  (extracellular space)

301. Shikimate exchange
   Shikimate ->  (extracellular space)

302. Selenite exchange
   Selenite ->  (extracellular space)

303. Sulfite exchange
   Sulfite ->  (extracellular space)

304. Sulfate exchange
   Sulfate <->  (extracellular space)

305. Spermidine exchange
   Spermidine ->  (extracellular space)

306. EX_stfrnA_e
   Staphyloferrin A ->  (extracellular space)

307. EX_stfrnB_e
   Staphyloferrin B ->  (extracellular space)

308. Succinate exchange
   Succinate ->  (extracellular space)

309. Sucrose exchange
   Sucrose ->  (extracellular space)

310. Sulfoacetate exchange
   Sulfoacetate ->  (extracellular space)

311. D Tagatose exchange
   D-Tagatose ->  (extracellular space)

312. D-tartrate exchange
   D-tartrate ->  (extracellular space)

313. L-tartrate exchange
   L-tartrate ->  (extracellular space)

314. Taurine exchange
   Taurine ->  (extracellular space)

315. Thiocyanate exchange
   Thiocyanate ->  (extracellular space)

316. Tetrathionate exchange
   Tetrathionate ->  (extracellular space)

317. Thiamin exchange
   Thiamin ->  (extracellular space)

318. L-Threonine exchange
   L-Threonine ->  (extracellular space)

319. L-Threonine O-3-phosphate exchange
   L-Threonine O-3-phosphate ->  (extracellular space)

320. Thymine exchange
   Thymine ->  (extracellular space)

321. Thymidine exchange
   Thymidine ->  (extracellular space)

322. Trimethylamine exchange
   Trimethylamine ->  (extracellular space)

323. Trimethylamine N-oxide exchange
   Trimethylamine N-oxide ->  (extracellular space)

324. 2 4 6 Trinitrotoluene exchange
   2 4 6 Trinitrotoluene ->  (extracellular space)

325. EX tol LPAREN e RPAREN
   Toluene ->  (extracellular space)

326. Trehalose exchange
   Trehalose ->  (extracellular space)

327. L-Tryptophan exchange
   L-Tryptophan ->  (extracellular space)

328. Thiosulfate exchange
   Thiosulfate ->  (extracellular space)

329. Tetradecanoate (n-C14:0) exchange
   Tetradecanoate (n-C14:0) ->  (extracellular space)

330. Tetradecenoate (n-C14:1) exchange
   Tetradecenoate (n-C14:1) ->  (extracellular space)

331. Tyramine exchange
   Tyramine ->  (extracellular space)

332. L-Tyrosine exchange
   L-Tyrosine ->  (extracellular space)

333. Phosphotyrosine exchange
   Phosphotyrosine ->  (extracellular space)

334. UDP-N-acetyl-D-glucosamine exchange
   UDP-N-acetyl-D-glucosamine ->  (extracellular space)

335. UDP-N-acetyl-D-galactosamine exchange
   UDP-N-acetyl-D-galactosamine ->  (extracellular space)

336. UDPglucose exchange
   UDPglucose ->  (extracellular space)

337. UDPgalactose exchange
   UDPgalactose ->  (extracellular space)

338. UDP-D-glucuronate exchange
   UDP-D-glucuronate ->  (extracellular space)

339. UMP exchange
   UMP ->  (extracellular space)

340. Uracil exchange
   Uracil ->  (extracellular space)

341. Urate exchange
   Urate ->  (extracellular space)

342. Urea exchange
   Urea ->  (extracellular space)

343. Uridine exchange
   Uridine ->  (extracellular space)

344. L-Valine exchange
   L-Valine ->  (extracellular space)

345. Xanthine exchange
   Xanthine ->  (extracellular space)

346. Xanthosine 5'-phosphate exchange
   Xanthosine 5'-phosphate ->  (extracellular space)

347. Xanthosine exchange
   Xanthosine ->  (extracellular space)

348. D-Xylose exchange
   D-Xylose ->  (extracellular space)

349. L-Xylulose exchange
   L-Xylulose ->  (extracellular space)

350. Zinc exchange
   Zinc <->  (extracellular space)

351. Biomass reaction
   0.000223 10-Formyltetrahydrofolate + 0.513689 L-Alanine + 0.000223 S-Adenosyl-L-methionine + 0.295792 L-Arginine + 0.241055 L-Asparagine + 0.241055 L-Aspartate + 54.1248 ATP + 0.005205 Calcium + 0.005205 Chloride + 0.000576 Coenzyme A + 0.0001 Co2+ + 0.133508 CTP + 0.000709 Copper + 0.09158 L-Cysteine + 0.026166 DATP + 0.027017 DCTP + 0.027017 DGTP + 0.026166 DTTP + 0.000223 Flavin adenine dinucleotide oxidized + 0.006715 Fe2+ + 0.007808 Iron (Fe3+) + 0.26316 L-Glutamine + 0.26316 L-Glutamate + 0.612638 Glycine + 0.215096 GTP + 48.6015 H2O + 0.094738 L-Histidine + 0.290529 L-Isoleucine + 0.195193 Potassium + 0.450531 L-Leucine + 0.343161 L-Lysine + 0.153686 L-Methionine + 0.008675 Magnesium + 0.000223 5,10-Methylenetetrahydrofolate + 0.000691 Manganese + 0.0001 Menaquinol 8 + 0.001831 Nicotinamide adenine dinucleotide + 0.000447 Nicotinamide adenine dinucleotide phosphate + 0.185265 L-Phenylalanine + 0.221055 L-Proline + 0.000223 Pyridoxal 5'-phosphate + 0.000223 Riboflavin C17H20N4O6 + 0.215792 L-Serine + 0.004338 Sulfate + 0.000223 5,6,7,8-Tetrahydrofolate + 0.000223 Thiamine diphosphate + 0.253687 L-Threonine + 0.056843 L-Tryptophan + 0.137896 L-Tyrosine + 0.1 Undecaprenyl-diphospho-N-acetylmuramoyl-(N-acetylglucosamine)-L-ala-D-glu-meso-2,6-diaminopimeloyl-D-ala-D-ala + 0.144104 UTP + 0.423162 L-Valine + 0.000341 Zinc -> 53.95 ADP + 53.95 H+ + 53.9457 Phosphate + 0.773903 Diphosphate  (cytosol)